AGORA2 Proteus mirabilis WGLW6: Glycolysis/gluconeogenesis
Organism: Proteus mirabilis WGLW6
35 reactions and 50 genes.
Reactions are grouped by the subsystem they have in other AGORA2 strains.

1. 6-phospho-beta-glucosidase (6PHBG), EC 3.2.1.86
   H2O + Salicin 6-phosphate → 2-(Hydroxymethyl)phenol + D-Glucose 6-phosphate  (cytoplasm)
   Genes: WP_004246723.1

2. alpha-D-Glucose 6-phosphate ketol-isomerase (G6PI), EC 5.3.1.9
   D-Glucose 6-phosphate ⇌ beta-D-glucose 6-phosphate  (cytoplasm)
   Genes: WP_004249156.1 or HMPREF1311_RS14090

3. beta-D-Glucose 6-phosphate ketol-isomerase (G6PI3), EC 5.3.1.9
   beta-D-glucose 6-phosphate ⇌ D-Fructose 6-phosphate  (cytoplasm)
   Genes: WP_004249156.1 or HMPREF1311_RS14090

4. Phosphofructokinase (PFK), EC 2.7.1.11
   ATP + D-Fructose 6-phosphate → ADP + D-Fructose 1,6-bisphosphate + H+  (cytoplasm)
   Genes: 1125694.3.3519_22.peg

5. Fructose-Bisphosphate Aldolase (FBA), EC 4.1.2.13
   D-Fructose 1,6-bisphosphate ⇌ Dihydroxyacetone phosphate + Glyceraldehyde 3-phosphate  (cytoplasm)
   Genes: 1125694.3.1539_4.peg or 1125694.3.174_5.peg or 1125694.3.2031_5.peg

6. Triose-Phosphate Isomerase (TPI), EC 5.3.1.1
   Dihydroxyacetone phosphate ⇌ Glyceraldehyde 3-phosphate  (cytoplasm)
   Genes: 1125694.3.3517_45.peg

7. Glyceraldehyde-3-Phosphate Dehydrogenase (GAPD), EC 1.2.1.12, 1.2.1.59
   Glyceraldehyde 3-phosphate + NAD+ + phosphate ⇌ 3-Phospho-D-glyceroyl phosphate + H+ + NADH  (cytoplasm)
   Genes: 1125694.3.1450_11.peg

8. Acylphosphatase (ACYP), EC 3.6.1.7
   3-Phospho-D-glyceroyl phosphate + H2O → 3-Phospho-D-glycerate + H+ + phosphate  (cytoplasm)
   Genes: HMPREF1311_RS03650

9. Phosphoglycerate Kinase (PGK), EC 2.7.2.3
   3-Phospho-D-glycerate + ATP ⇌ 3-Phospho-D-glyceroyl phosphate + ADP  (cytoplasm)
   Genes: 1125694.3.173_30.peg

10. Phosphoglycerate Mutase (PGM), EC 5.4.2.1, 5.4.2.11, 5.4.2.12
   D-Glycerate 2-phosphate ⇌ 3-Phospho-D-glycerate  (cytoplasm)
   Genes: 1125694.3.2492_33.peg or 1125694.3.512_33.peg

11. Fructose-Bisphosphatase (FBP), EC 3.1.3.11
   D-Fructose 1,6-bisphosphate + H2O → D-Fructose 6-phosphate + phosphate  (cytoplasm)
   Genes: 1125694.3.1470_10.peg or 1125694.3.3328_8.peg

12. Glucose-6-Phosphate Isomerase (PGI), EC 5.3.1.9
   D-Glucose 6-phosphate ⇌ D-Fructose 6-phosphate  (cytoplasm)
   Genes: 1125694.3.2808_27.peg

13. phosphoglucomutase (PGMT2), EC 5.4.2.2
   beta D-Glucose 1-phosphate ⇌ beta-D-glucose 6-phosphate  (cytoplasm)
   Genes: HMPREF1311_RS01085 or WP_004247344.1 or WP_004247344.1 or HMPREF1311_RS01085

14. Phosphoglucomutase (PGMT), EC 5.4.2.2, 5.4.2.5, 5.4.2.8
   D-Glucose 1-phosphate ⇌ D-Glucose 6-phosphate  (cytoplasm)
   Genes: HMPREF1311_RS02440 or WP_004247344.1 or HMPREF1311_RS01085

15. Salicin 6 phosphate glucohydrolase (6PHBG2), EC 3.2.1.86
   H2O + Salicin 6-phosphate → 2-(Hydroxymethyl)phenol + beta-D-glucose 6-phosphate  (cytoplasm)
   Genes: WP_004246723.1 or WP_004246723.1

16. Arbutin 6-phosphate glucohydrolase (AB6PGH), EC 3.2.1.86
   Arbutin 6-phosphate + H2O → D-Glucose 6-phosphate + Hydroquinone  (cytoplasm)
   Genes: WP_004246723.1

17. Arbutin 6-phosphate glucohydrolase (AB6PGH2), EC 3.2.1.86
   Arbutin 6-phosphate + H2O → beta-D-glucose 6-phosphate + Hydroquinone  (cytoplasm)
   Genes: WP_004246723.1 or WP_004246723.1

18. alpha-D-Hexose 1-phosphate 1,6-phosphomutase (AHPPM)
   alpha-D-Hexose 1-phosphate ⇌ alpha-D-Hexose 6-phosphate  (cytoplasm)
   Genes: HMPREF1311_RS01085 or WP_004247344.1

19. alcohol dehydrogenase (ethanol) (ALCD2x), EC 1.1.1.1, 1.1.1.71
   Ethanol + NAD+ ⇌ Acetaldehyde + H+ + NADH  (cytoplasm)
   Genes: WP_004247597.1 or WP_004245865.1 or WP_004249109.1 or HMPREF1311_RS02945 or HMPREF1311_RS07150 or WP_004247597.1 or WP_004245865.1 or WP_004249109.1 or HMPREF1311_RS02945 or HMPREF1311_RS07150

20. Aldehyde Dehydrogenase (Acetaldehyde, NAD) (ALDD2x), EC 1.2.1.3, 1.2.1.5
   Acetaldehyde + H2O + NAD+ → Acetate + 2 H+ + NADH  (cytoplasm)
   Genes: HMPREF1311_RS10005 or WP_004244174.1 or WP_004243268.1

21. Acetyl Coenzyme A Synthetase (ACS), EC 6.2.1.1
   Acetate + ATP + CoA → Acetyl-CoA + AMP + Diphosphate  (cytoplasm)
   Genes: WP_004249862.1 or HMPREF1311_RS18625

22. pyruvate dehydrogenase (dihydrolipoamide) reversible (PDHbr), EC 2.3.1.12
   S-Acetyldihydrolipoamide + CoA ⇌ Acetyl-CoA + dihydrolipoamide  (cytoplasm)
   Genes: HMPREF1311_RS09680

23. pyruvate dehydrogenase (dihydrolipoamide dehydrogenase) (PDHc), EC 1.8.1.4
   dihydrolipoamide + NAD+ → H+ + lipoamide + NADH  (cytoplasm)
   Genes: HMPREF1311_RS09675 or WP_004247441.1

24. Thiamin diphosphate carboxylase (THMPPC)
   Acetaldehyde + Thiamine diphosphate ⇌ Hydroxy ethyl Thiamin diphosphate  (cytoplasm)
   Genes: HMPREF1311_RS04250 or HMPREF1311_RS00740 or HMPREF1311_RS04250 or HMPREF1311_RS00740

25. aldehyde dehydrogenase D glyceraldehyde NAD (ALDD8x)
   D-Glyceraldehyde + H2O + NAD+ → D-glycerate + 2 H+ + NADH  (cytoplasm)
   Genes: WP_004244174.1 or WP_004243268.1 or HMPREF1311_RS10005

26. 6-phospho-beta-glucosidase (BGLA1), EC 3.2.1.86
   6-Phospho-beta-D-glucosyl-(1,4)-D-glucose + H2O → D-Glucose 6-phosphate + D-glucose  (cytoplasm)
   Genes: WP_004246723.1 or WP_004246723.1

27. Glucose-1-phosphatase (G1PP), EC 3.1.3.10
   D-Glucose 1-phosphate + H2O ⇌ D-glucose + phosphate  (cytoplasm)
   Genes: WP_004246809.1

28. aldose 1-epimerase (glucose), reversible (GALM1r), EC 5.1.3.3
   beta D-glucose ⇌ D-glucose  (cytoplasm)
   Genes: HMPREF1311_RS09390

29. Hexokinase (D-Glucose:ATP) (HEX1), EC 2.7.1.1, 2.7.1.2
   ATP + D-glucose → ADP + D-Glucose 6-phosphate + H+  (cytoplasm)

30. Enolase (ENO), EC 4.2.1.11
   D-Glycerate 2-phosphate ⇌ H2O + Phosphoenolpyruvate  (cytoplasm)
   Genes: 1125694.3.146_3.peg

31. Pyruvate Kinase (PYK), EC 2.7.1.40
   ADP + H+ + Phosphoenolpyruvate → ATP + Pyruvate  (cytoplasm)
   Genes: 1125694.3.1079_36.peg or 1125694.3.1347_36.peg or 1125694.3.3070_36.peg

32. phosphoenolpyruvate synthase (PPS), EC 2.7.9.2
   ATP + H2O + Pyruvate → AMP + 2 H+ + Phosphoenolpyruvate + phosphate  (cytoplasm)
   Genes: WP_004248178.1 or HMPREF1311_RS06830

33. fructose-1-phosphate kinase (FRUK), EC 2.7.1.56
   ATP + D-Fructose 1-phosphate → ADP + D-Fructose 1,6-bisphosphate + H+  (cytoplasm)
   Genes: (unknown gene and (HMPREF1311_RS10275 or WP_004248638.1)) or HMPREF1311_RS09395 or WP_004248506.1

34. 3-Phospho-D-erythronate hydro-lyase (PEHL)
   3-Phospho-D-erythronate ⇌ H2O + Phosphoenol-4-deoxy-3-tetrulosonate  (cytoplasm)
   Genes: HMPREF1311_RS08365 or WP_004243667.1

35. Phosphofructokinase (PFK_2), EC 2.7.1.11
   ATP + D-Tagatose 6-phosphate → ADP + H+ + D-Tagatose 1,6-biphosphate  (cytoplasm)
   Genes: (unknown gene and (WP_004248638.1 or HMPREF1311_RS10275)) or HMPREF1311_RS17750 or WP_004247961.1 or WP_004248506.1 or HMPREF1311_RS09395